# De Novo Triacylglycerol Biosynthesis TG(a-25:0/10:0/19:0) (SMP0038743, PW039647)

Organism: Homo sapiens
Category: Metabolic

## Description
A triglyceride (TG, triacylglycerol, TAG, or triacylglyceride) is an ester derived from glycerol and three fatty acids. Triglycerides are the main constituents of body fat in humans and other animals, as well as vegetable fat. They are also present in the blood to enable the bidirectional transference of adipose fat and blood glucose from the liver, and are a major component of human skin oils. (Wikipedia) De novo biosynthesis of triglycerides is also known as the phosphatidic acid pathway, and it is mainly associated with the liver and adipose tissue. All membrane-localized enzymes are coloured dark green in the image. First, dihydroxyacetone phosphate (or glycerone phosphate) from glycolysis is used by the cytosolic enzyme glycerol-3-phosphate dehydrogenase [NAD(+)] to synthesize sn-glycerol 3-phosphate. Second, the mitochondrial outer membrane enzyme glycerol-3-phosphate acyltransferase esterifies an acyl-group to the sn-1 position of sn-glycerol 3-phosphate to form 1-acyl-sn-glycerol 3-phosphate (lysophosphatidic acid or LPA). The next three steps are localized to the endoplasmic reticulum membrane. The enzyme 1-acyl-sn-glycerol-3-phosphate acyltransferase converts LPA into phosphatidic acid (1,2-diacyl-sn-glycerol 3-phosphate) by esterifying an acyl-group to the sn-2 position of the glycerol backbone. Next, magnesium-dependent phosphatidate phosphatase catalyzes the conversion of phosphatidic acid into diacylglycerol. Last, the enzyme diacylglycerol O-acyltransferase synthesizes triacylglycerol from diacylglycerol and a fatty acyl-CoA.

## Proteins
Glycerol-3-phosphate acyltransferase 1, mitochondrial (GPAM, Q9HCL2); Glycerol-3-phosphate dehydrogenase [NAD(+)], cytoplasmic (GPD1, P21695); 1-acyl-sn-glycerol-3-phosphate acyltransferase alpha (AGPAT1, Q99943); Diacylglycerol O-acyltransferase 1 (DGAT1, O75907); Phosphatidate phosphatase LPIN1 (LPIN1, Q14693)

## Metabolites
Anteisopentacosanoyl-CoA; Coenzyme A; DG(a-25:0/10:0/0:0); Decanoyl-CoA; Dihydroxyacetone phosphate; Glycerol 3-phosphate; Hydrogen Ion; LPA(a-25:0/0:0); NAD; NADH; Nonadecanoyl-CoA; PA(a-25:0/10:0); Phosphate; TG(a-25:0/10:0/19:0); Water

## Steps
1. NADH + Dihydroxyacetone phosphate + Hydrogen Ion => NAD + Glycerol 3-phosphate; enzyme: Glycerol-3-phosphate dehydrogenase [NAD(+)], cytoplasmic (GPD1)
2. Anteisopentacosanoyl-CoA + Glycerol 3-phosphate => Coenzyme A + LPA(a-25:0/0:0); enzyme: Glycerol-3-phosphate acyltransferase 1, mitochondrial (GPAM)
3. LPA(a-25:0/0:0) + Decanoyl-CoA => Coenzyme A + PA(a-25:0/10:0); enzyme: 1-acyl-sn-glycerol-3-phosphate acyltransferase alpha (AGPAT1)
4. Water + PA(a-25:0/10:0) => DG(a-25:0/10:0/0:0) + Phosphate; enzyme: Phosphatidate phosphatase LPIN1 (LPIN1)
5. DG(a-25:0/10:0/0:0) + Nonadecanoyl-CoA => Coenzyme A + TG(a-25:0/10:0/19:0); enzyme: Diacylglycerol O-acyltransferase 1 (DGAT1)

## Linked pathways
Glycolysis via Dihydroxyacetone phosphate

## References
PMID 18238778, PMID 21873652, PMID 16214399, PMID 8944226, PMID 24549054, PMID 7772607, PMID 14702039, PMID 17974005